L-isoleucine biosynthesis II in Phycisphaera mikurensis
Subsystem of Phycisphaera-mikurensis (paromita98/RECONSTRUCTION-OF-GENOME-SCALE-METABOLIC-MODEL), a genome-scale metabolic model of Phycisphaera mikurensis. It holds 16 reactions and 5 genes.

1. L-Leucine:2-oxoglutarate aminotransferase, EC 2.6.1.42
   2-Oxoglutarate + L-Leucine ⇌ L-Glutamate + 4MOP  (cytosol)

2. L-Valine:2-oxoglutarate aminotransferase, EC 2.6.1.42
   2-Oxoglutarate + L-Valine ⇌ L-Glutamate + 3-Methyl-2-oxobutanoate  (cytosol)

3. L-Isoleucine:2-oxoglutarate aminotransferase, EC 2.6.1.42
   2-Oxoglutarate + L-Isoleucine ⇌ L-Glutamate + 3MOP  (cytosol)

4. 2,3-Dihydroxy-3-methylbutanoate hydro-lyase, EC 4.2.1.9
   2,3-Dihydroxy-isovalerate → H2O + 3-Methyl-2-oxobutanoate  (cytosol)
   Genes: NC_017080_1_2591781_2593451

5. (R)-2-Methylmalate hydro-lyase, EC 4.2.1.35
   D-Citramalate ⇌ H2O + Citraconate  (cytosol)
   Genes: NC_017080_1_2174414_2175802

6. (R)-2,3-Dihydroxy-3-methylbutanoate hydro-lyase, EC 4.2.1.9
   (2R)-2,3-dihydroxy-3-methylbutanoate → H2O + 3-Methyl-2-oxobutanoate  (cytosol)
   Genes: NC_017080_1_2591781_2593451

7. pyruvate:pyruvate acetaldehydetransferase (decarboxylating), EC 2.2.1.6, 4.1.3.18
   2 Pyruvate + H+ → CO2 + ALCTT  (cytosol)
   Genes: NC_017080_1_2237803_2239542

8. 2-Acetolactate pyruvate-lyase (carboxylating), EC 2.2.1.6, 4.1.3.18
   ALCTT + TPP ⇌ Pyruvate + 2-Hydroxyethyl-ThPP  (cytosol)
   Genes: NC_017080_1_2237803_2239542

9. pyruvate:thiamin diphosphate acetaldehydetransferase (decarboxylating), EC 2.2.1.6, 4.1.3.18
   Pyruvate + H+ + TPP → CO2 + 2-Hydroxyethyl-ThPP  (cytosol)
   Genes: NC_017080_1_2237803_2239542 and NC_017080_1_33250_32198

10. (S)-2-Aceto-2-hydroxybutanoate pyruvate-lyase (carboxylating), EC 2.2.1.6, 4.1.3.18
   2-Hydroxyethyl-ThPP + 2-Oxobutyrate ⇌ TPP + 2-Aceto-2-hydroxybutanoate  (cytosol)
   Genes: NC_017080_1_2237803_2239542

11. (S)-2-Acetolactate pyruvate-lyase (carboxylating), EC 2.2.1.6, 4.1.3.18
   TPP + (2S)-2-hydroxy-2-methyl-3-oxobutanoate ⇌ Pyruvate + 2-Hydroxyethyl-ThPP  (cytosol)
   Genes: NC_017080_1_2237803_2239542

12. pyruvate:2-oxobutanoate acetaldehydetransferase (decarboxylating), EC 2.2.1.6, 4.1.3.18
   Pyruvate + H+ + 2-Oxobutyrate → CO2 + 2-Aceto-2-hydroxybutanoate  (cytosol)
   Genes: NC_017080_1_2237803_2239542

13. ketol-acid reductoisomerase (2-Acetolactate), EC 1.1.1.86, 1.1.1.89
   H+ + NADPH + 2-Aceto-2-hydroxybutanoate ⇌ NADP + 2,3-Dihydroxy-3-methylvalerate  (cytosol)
   Genes: NC_017080_1_2303557_2302574

14. (R)-2,3-Dihydroxy-3-methylpentanoate hydro-lyase, EC 4.2.1.9
   2,3-Dihydroxy-3-methylvalerate → H2O + 3MOP  (cytosol)
   Genes: NC_017080_1_2591781_2593451

15. dihydroxy-acid dehydratase (2,3-dihydroxy-3-methylpentanoate), EC 4.2.1.9
   2,3-Dihydroxy-3-methylvalerate → H2O + (R)-2-Oxo-3-methylpentanoate  (cytosol)
   Genes: NC_017080_1_2591781_2593451

16. pyruvate:pyruvate acetaldehydetransferase (decarboxylating), EC 2.2.1.6, 4.1.3.18
   2 Pyruvate + H+ → CO2 + (2S)-2-hydroxy-2-methyl-3-oxobutanoate  (cytosol)
   Genes: NC_017080_1_2237803_2239542